iGbb08 (igorshribeiro/dissertacao-ufma): Inorganic Ion Transport and Metabolism
Organism: an organism or community that the file does not name
36 reactions and 52 genes.
The model file names no subsystems; reactions are grouped by the subsystem or pathway that their identifiers have in BiGG, VMH, KEGG or MetaCyc, so a group may be only a fragment of its pathway.

1. Calcium (Ca+2) transport out via proton antiport (periplasm)
   Calcium [cytosol] + H+ [periplasm] => H+ [cytosol] + Calcium [periplasm]
   Genes: MBL1210754_1

2. Chloride transport out via proton antiport (2:1) (periplasm)
   H+ [cytosol] + 2 Chloride [periplasm] => 2 Chloride [cytosol] + H+ [periplasm]
   Genes: MBL1209506_1

3. Cuprous Oxidase (Cu+1), EC 1.16.3
   4 Cu+ + 4 H+ + O2 => 4 Cu2+ + 2 H2O  (periplasm)
   Genes: MBL1210733_1

4. FMNH2-dependent monooxygenase (methanesulfonate), EC 1.14.14.5
   Reduced FMN + Methanesulfonate + O2 => Formaldehyde + FMN + H+ + H2O + Sulfite  (cytosol)

5. Iron (II) transport via ABC system (periplasm)
   ATP [cytosol] + H2O [cytosol] + Fe2+ [periplasm] => ADP [cytosol] + Fe2+ [cytosol] + H+ [cytosol] + Phosphate [cytosol]
   Genes: MBL1208810_1

6. Fe-enterobactin transport via ABC system (periplasm), EC 3.6.3.34
   ATP [cytosol] + H2O [cytosol] + Fe-enterobactin [periplasm] => ADP [cytosol] + Fe-enterobactin [cytosol] + H+ [cytosol] + Phosphate [cytosol]
   Genes: MBL1210211_1

7. Fe-enterobactin reduction (Fe(III)-unloading)
   2 Fe-enterobactin + Reduced riboflavin => 2 Enterochelin + 2 Fe2+ + 2 H+ + Riboflavin  (cytosol)

8. Enterochelin Esterase, EC 3.1.1
   Enterochelin + 3 H2O => 3 2,3-dihydroxybenzoylserine + 3 H+  (cytosol)

9. Enterochelin transport (secretion periplasm)
   Enterochelin [periplasm] + H+ [periplasm] => H+ [cytosol] + Enterochelin [extracellular space]

10. Ferroxidase, EC 1.16.3.1
   4 Fe2+ + 4 H+ + O2 => 4 Fe3+ + 2 H2O  (periplasm)
   Genes: MBL1210733_1

11. Iron (III) transport via ABC system (periplasm to cytoplasm), EC 3.6.3.30
   ATP [cytosol] + H2O [cytosol] + Fe3+ [periplasm] => ADP [cytosol] + Fe3+ [cytosol] + H+ [cytosol] + Phosphate [cytosol]
   Genes: MBL1208217_1 and MBL1208786_1 and MBL1209887_1

12. Magnesium (Mg+2) transport in/out via proton antiport (periplasm)
   2 H+ [cytosol] + Magnesium [periplasm] <=> Magnesium [cytosol] + 2 H+ [periplasm]

13. Magnesium (Mg+2) ABC transporter (ubtake, periplasm), EC 3.6.3.2
   ATP [cytosol] + H2O [cytosol] + Magnesium [periplasm] => ADP [cytosol] + H+ [cytosol] + Magnesium [cytosol] + Phosphate [cytosol]
   Genes: MBL1208672_1 or MBL1208919_1

14. Manganese (Mn+2) transport out via proton antiport (periplasm)
   Mn2+ [cytosol] + H+ [periplasm] => H+ [cytosol] + Mn2+ [periplasm]
   Genes: MBL1209282_1 or MBL1210496_1

15. Molybdate transport via ABC system (periplasm), EC 3.6.3.29
   ATP [cytosol] + H2O [cytosol] + Molybdate [periplasm] => ADP [cytosol] + H+ [cytosol] + Molybdate [cytosol] + Phosphate [cytosol]
   Genes: MBL1208953_1 or (MBL1211137_1 and MBL1211138_1) or (MBL1208951_1 and MBL1208952_1 and MBL1208953_1 and MBL1210282_1)

16. Sodium transport out via proton antiport (cytoplasm to periplasm)
   Sodium [cytosol] + H+ [periplasm] => H+ [cytosol] + Sodium [periplasm]
   Genes: MBL1210169_1 or MBL1210287_1 or MBL1211290_1

17. Ammonia reversible transport (periplasm)
   Ammonium [periplasm] <=> Ammonium [cytosol]
   Genes: none (spontaneous)

18. O2 transport via diffusion (periplasm)
   O2 [periplasm] <=> O2 [cytosol]
   Genes: none (spontaneous)

19. Phosphate transport via ABC system (uptake, periplasm), EC 3.6.3.27
   ATP [cytosol] + H2O [cytosol] + Phosphate [periplasm] => ADP [cytosol] + H+ [cytosol] + 2 Phosphate [cytosol]
   Genes: MBL1208498_1 or (MBL1208498_1 and MBL1210710_1) or (MBL1208498_1 and MBL1208499_1 and MBL1208501_1 and MBL1208502_1) or (MBL1208498_1 and MBL1208499_1 and MBL1208501_1 and MBL1208503_1) or (MBL1208498_1 and MBL1208499_1 and MBL1208501_1 and MBL1210077_1)

20. Salmochelin S4 Fe III transport via ABC system periplasm
   ATP [cytosol] + H2O [cytosol] + Salmochelin-S4-Fe-III [periplasm] => ADP [cytosol] + H+ [cytosol] + Phosphate [cytosol] + Salmochelin-S4-Fe-III [cytosol]
   Genes: MBL1208898_1 or MBL1210211_1

21. Salmochelin S4 Fe III reduction Fe III unloading
   Reduced riboflavin + 2 Salmochelin-S4-Fe-III => 2 Fe2+ + 2 H+ + Riboflavin + 2 Salmochelin-S4  (cytosol)

22. Salmochelin S4 transport secretion periplasm
   H+ [periplasm] + Salmochelin-S4 [periplasm] => H+ [cytosol] + Salmochelin-S4 [extracellular space]

23. Sulfate transport via ABC system (periplasm), EC 3.6.3.25
   ATP [cytosol] + H2O [cytosol] + Sulfate [periplasm] => ADP [cytosol] + H+ [cytosol] + Phosphate [cytosol] + Sulfate [cytosol]
   Genes: MBL1208953_1 or (MBL1208951_1 and MBL1208952_1) or (MBL1208951_1 and MBL1208952_1 and MBL1208953_1 and MBL1210282_1) or (MBL1208961_1 and MBL1208962_1 and MBL1208963_1 and MBL1208965_1)

24. Thiosulfate transport via ABC system (periplasm), EC 3.6.3.25
   ATP [cytosol] + H2O [cytosol] + Thiosulfate [periplasm] => ADP [cytosol] + H+ [cytosol] + Phosphate [cytosol] + Thiosulfate [cytosol]
   Genes: MBL1208953_1 or (MBL1208951_1 and MBL1208952_1) or (MBL1208951_1 and MBL1208952_1 and MBL1208953_1 and MBL1210282_1)

25. Cadmium (Cd+2) transport out via proton antiport (periplasm)
   Cadmium [cytosol] + H+ [periplasm] => H+ [cytosol] + Cadmium [periplasm]
   Genes: MBL1209282_1 or MBL1210496_1

26. Cadmium (+2) transport in via permease (no H+)
   Cadmium [periplasm] => Cadmium [cytosol]

27. Cobalt II transport via ABC system periplasm I
   ATP [cytosol] + H2O [cytosol] + Co2+ [periplasm] => ADP [cytosol] + Co2+ [cytosol] + H+ [cytosol] + Phosphate [cytosol]
   Genes: (MBL1209948_1 and MBL1211477_1) or (MBL1209050_1 and MBL1210880_1 and MBL1210881_1)

28. Cobalt (Co+2) transport out via proton antiport (periplasm)
   Co2+ [cytosol] + H+ [periplasm] => H+ [cytosol] + Co2+ [periplasm]
   Genes: MBL1209282_1 or MBL1210496_1

29. Potassium ABC transporter (periplasm), EC 3.6.3.12
   ATP [cytosol] + H2O [cytosol] + Potassium [periplasm] => ADP [cytosol] + H+ [cytosol] + Potassium [cytosol] + Phosphate [cytosol]
   Genes: MBL1208363_1 or (MBL1208359_1 and MBL1208363_1)

30. Potassium transport out via proton antiport (periplasm)
   Potassium [cytosol] + H+ [periplasm] => H+ [cytosol] + Potassium [periplasm]
   Genes: MBL1210279_1

31. Potassium transport in via proton symport (periplasm)
   H+ [periplasm] + Potassium [periplasm] => H+ [cytosol] + Potassium [cytosol]
   Genes: MBL1211420_1 or (MBL1210312_1 and MBL1210313_1 and MBL1211369_1)

32. Nickle (Ni+2) transport out via proton antiport (periplasm)
   Nickel [cytosol] + H+ [periplasm] => H+ [cytosol] + Nickel [periplasm]
   Genes: MBL1209282_1 or MBL1210496_1

33. Nickel transport via ABC system (uptake, periplasm), EC 3.6.3.24
   ATP [cytosol] + H2O [cytosol] + Nickel [periplasm] => ADP [cytosol] + H+ [cytosol] + Nickel [cytosol] + Phosphate [cytosol]
   Genes: MBL1208650_1 or (MBL1209048_1 and MBL1209050_1) or (MBL1209050_1 and MBL1210880_1 and MBL1210881_1)

34. Zinc (Zn+2) ABC transporter, efflux (periplasm), EC 3.6.3.5
   ATP [cytosol] + H2O [cytosol] + Zinc [cytosol] => ADP [cytosol] + H+ [cytosol] + Phosphate [cytosol] + Zinc [periplasm]
   Genes: MBL1209214_1

35. Zinc (Zn+2) transport via ABC system (periplasm), EC 3.6.3.5
   ATP [cytosol] + H2O [cytosol] + Zinc [periplasm] => ADP [cytosol] + H+ [cytosol] + Phosphate [cytosol] + Zinc [cytosol]
   Genes: MBL1208692_1 or (MBL1208316_1 and MBL1208646_1 and MBL1208647_1)

36. Zinc (Zn+2) transport out via proton antiport (periplasm)
   Zinc [cytosol] + H+ [periplasm] => H+ [cytosol] + Zinc [periplasm]
   Genes: MBL1209282_1 or MBL1210496_1